Valine, leucine and isoleucine biosynthesis in Bacteroides faecis (metagenomic species pangenome msp_0019)
Subsystem of Gut microbiome atlas model msp_0019, a genome-scale metabolic model of Bacteroides faecis (metagenomic species pangenome msp_0019). It holds 13 reactions.
The model file names no subsystems; reactions are grouped by the subsystem or pathway that their identifiers have in BiGG, VMH, KEGG or MetaCyc, so a group may be only a fragment of its pathway.

- NADH + CO2 + 2-Oxobutyrate <=> NAD + D-erythro-3-Methylmalate in the cytosol. rxn00735 (EC 1.1.1.85), no gene assigned.
- H2O + Citraconate <=> D-erythro-3-Methylmalate in the cytosol. rxn02751, no gene assigned.
- H2O + Acetyl-CoA + 3-Methyl-2-oxobutanoate => CoA + H+ + 2-Isopropylmalate in the cytosol. 3-Carboxy-3-hydroxy-4-methylpentanoate 3-methyl-2-oxobutanoate-lyase (EC 2.3.3.13, 4.1.3.12), no gene assigned.
- 2-Isopropylmalate <=> H2O + 2-Isopropylmaleate in the cytosol. 2-Isopropylmalate hydro-lyase (EC 4.2.1.33), no gene assigned.
- 3-Isopropylmalate <=> H2O + 2-Isopropylmaleate in the cytosol. 3-Isopropylmalate hydro-lyase (EC 4.2.1.33), no gene assigned.
- NAD + 3-Isopropylmalate <=> NADH + H+ + 2-isopropyl-3-oxosuccinate in the cytosol. 3-Isopropylmalate:NAD+ oxidoreductase (EC 1.1.1.85), no gene assigned.
- NADPH + H+ + 2-Oxo-3-hydroxyisovalerate => NADP + 2,3-Dihydroxy-isovalerate in the cytosol. (R)-2,3-Dihydroxy-3-methylbutanoate:NADP+ oxidoreductase (EC 1.1.1.86), no gene assigned.
- H2O + Pyruvate + Acetyl-CoA => CoA + H+ + D-Citramalate in the cytosol. rxn05109 (EC 2.3.3.-, 2.3.1.182), no gene assigned.
- D-Citramalate <=> H2O + Citraconate in the cytosol. (R)-2-Methylmalate hydro-lyase (EC 4.2.1.35), no gene assigned.
- Pyruvate + H+ + 2-Oxobutyrate => CO2 + 2-Aceto-2-hydroxybutanoate in the cytosol. 2-aceto-2-hydroxybutanoate synthase (EC 4.1.3.18), no gene assigned.
- 2-Aceto-2-hydroxybutanoate <=> (R)-3-Hydroxy-3-methyl-2-oxopentanoate in the cytosol. (S)-2-Aceto-2-hydroxybutanoate:NADP+ oxidoreductase (isomerizing) (EC 1.1.1.86, 5.4.99.3), no gene assigned.
- NADPH + H+ + (R)-3-Hydroxy-3-methyl-2-oxopentanoate => NADP + 2,3-Dihydroxy-3-methylvalerate in the cytosol. (R)-2,3-Dihydroxy-3-methylpentanoate:NADP+ oxidoreductase (EC 1.1.1.86), no gene assigned.
- 2,3-Dihydroxy-3-methylvalerate => H2O + 3MOP in the cytosol. (R)-2,3-Dihydroxy-3-methylpentanoate hydro-lyase (EC 4.2.1.9), no gene assigned.